1550024.413 (emmamglass/ProbioticsAndWomensHealth): One carbon pool by folate
Organism: Ruthenibacterium lactatiformans
8 reactions and 10 genes.
The model file names no subsystems; reactions are grouped by the subsystem or pathway that their identifiers have in BiGG, VMH, KEGG or MetaCyc, so a group may be only a fragment of its pathway.
Gene identifiers with a prefix, such as lacy:A4V08_20845, appear to be sequence matches in KEGG and can belong to other species.

1. 5-Formyltetrahydrofolate Cyclo-Ligase (rxn32228_c), EC 6.3.3.2
   5-Formyltetrahydrofolate + ATP => ADP + Phosphate + 5-10-Methenyltetrahydrofolate  (cytosol)
   Genes: lacy:A4V08_20845 or rum:CK1_06990

2. Methenyltetrahydrofolate Cyclohydrolase (rxn35246_c), EC 3.5.4.9
   10-Formyltetrahydrofolate + H+ <=> 5-10-Methenyltetrahydrofolate + H2O  (cytosol)
   Genes: ibu:IB211_01493

3. Methylenetetrahydrofolate Dehydrogenase (Nadp+) (rxn32777_c), EC 1.5.1.5
   NADPH + 5-10-Methenyltetrahydrofolate <=> NADP + 5-10-Methylenetetrahydrofolate  (cytosol)
   Genes: ibu:IB211_01493

4. 5-Methyltetrahydrofolate:Nad+ Oxidoreductase (rxn35346_c), EC 1.5.1.20
   5-10-Methylenetetrahydrofolate + NADH + H+ <=> NAD + 5-Methyltetrahydrofolate  (cytosol)
   Genes: gpa:GPA_07170 or hsd:SD1D_0249

5. 5,10-methylenetetrahydrofolate reductase (FADH)-(NADP) (rxn31870_c), EC 1.5.1.20
   NADPH + H+ + 5-10-Methylenetetrahydrofolate <=> NADP + 5-Methyltetrahydrofolate  (cytosol)
   Genes: gpa:GPA_07170 or hsd:SD1D_0249

6. N2-Formyl-N1-(5-phospho-D-ribosyl)glycinamide formyltransferase (rxn35343_c), EC 2.1.2.2
   2 H+ + Tetrahydrofolate + N-Formyl-GAR <=> GAR + H2O + 5-10-Methenyltetrahydrofolate  (cytosol)
   Genes: sgp:SpiGrapes_2661

7. Formate--Tetrahydrofolate Ligase (rxn31923_c), EC 6.3.4.3
   ATP + Formate + Tetrahydrofolate <=> ADP + Phosphate + 10-Formyltetrahydrofolate  (cytosol)
   Genes: fpa:FPR_03960 or asac:ATHSA_0965

8. 10-Formyltetrahydrofolate:L-methionyl-tRNA N-formyltransferase (rxn30128_c), EC 2.1.2.9
   L-Methionyl-tRNA + 10-Formyltetrahydrofolate <=> N-Formylmethionyl-tRNA + H+ + Tetrahydrofolate  (cytosol)
   Genes: tmr:Tmar_0918 or fpa:FPR_30190

Genes: gpa:GPA_07170, hsd:SD1D_0249, ibu:IB211_01493, lacy:A4V08_20845, rum:CK1_06990, fpa:FPR_03960, asac:ATHSA_0965, sgp:SpiGrapes_2661, tmr:Tmar_0918, fpa:FPR_30190